One subsystem of filtered-Reactions.tbl (DriesClose/Validation-PaRMMoSaHN), a genome-scale metabolic model of an organism or community that the file does not name: 22 reactions and 2 genes.

- CoA + 3-Oxoadipyl-CoA -> Acetyl-CoA + Succinyl-CoA in the cytosol. Succinyl-CoA:acetyl-CoA C-acyltransferase (EC 2.3.1.9, 2.3.1.16), encoded by HFBJIN_02335 or HFBJIN_18645. KEGG R00829; MetaNetX MNXR94967.
- Acetyl-CoA + Propionyl-CoA <-> CoA + 2-Methylacetoacetyl-CoA in the cytosol. acetyl-CoA:propanoyl-CoA 2-C-acetyltransferase (EC 2.3.1.9, 2.3.1.16), encoded by HFBJIN_02335 or HFBJIN_18645. KEGG R00927; MetaNetX MNXR95195.
- Acetyl-CoA + Butyryl-CoA <-> CoA + 3-Oxohexanoyl-CoA in the cytosol. butanoyl-CoA:acetyl-CoA C-butanoyltransferase (EC 2.3.1.9, 2.3.1.16), encoded by HFBJIN_02335 or HFBJIN_18645. KEGG R01177; MetaNetX MNXR95196.
- Acetyl-CoA + Octanoyl-CoA <-> CoA + 3-Oxodecanoyl-CoA in the cytosol. Octanoyl-CoA:acetyl-CoA C-acyltransferase (EC 2.3.1.9, 2.3.1.16), encoded by HFBJIN_02335 or HFBJIN_18645. KEGG R03778; MetaNetX MNXR95198.
- Acetyl-CoA + Myristoyl-CoA <-> CoA + 3-Oxopalmitoyl-CoA in the cytosol. myristoyl-CoA:acetylCoA C-myristoyltransferase (EC 2.3.1.9, 2.3.1.16), encoded by HFBJIN_02335 or HFBJIN_18645. KEGG R03991; MetaNetX MNXR95203.
- Acetyl-CoA + Decanoyl-CoA <-> CoA + 3-Oxododecanoyl-CoA in the cytosol. Decanoyl-CoA:acetyl-CoA C-acyltransferase (EC 2.3.1.9, 2.3.1.16), encoded by HFBJIN_02335 or HFBJIN_18645. KEGG R04742; MetaNetX MNXR95200.
- Acetyl-CoA + Hexanoyl-CoA <-> CoA + 3-Oxooctanoyl-CoA in the cytosol. Hexanoyl-CoA:acetyl-CoA C-acyltransferase (EC 2.3.1.9, 2.3.1.16), encoded by HFBJIN_02335 or HFBJIN_18645. KEGG R04747; MetaNetX MNXR109092.
- CoA + Benzoyl acetyl-CoA <-> H+ + Acetyl-CoA + Benzoyl-CoA in the cytosol. rxn03796 (EC 2.3.1.9, 2.3.1.16), encoded by HFBJIN_02335 or HFBJIN_18645. KEGG R05506; MetaNetX MNXR109642.
- Acetyl-CoA + Acyl-CoA <-> CoA + 3-Oxoacyl-CoA in the cytosol. Acyl-CoA:acetyl-CoA C-acyltransferase (EC 2.3.1.9, 2.3.1.16), encoded by HFBJIN_02335 or HFBJIN_18645. KEGG R00391; MetaNetX MNXR100928.
- Acetyl-CoA + Lauroyl-CoA <-> CoA + 3-Oxotetradecanoyl-CoA in the cytosol. Lauroyl-CoA:acetyl-CoA C-acyltransferase (EC 2.3.1.9, 2.3.1.16), encoded by HFBJIN_02335 or HFBJIN_18645. KEGG R03858; MetaNetX MNXR95201.
- Acetyl-CoA + OPC6-CoA <-> CoA + 3-Oxo-OPC8-CoA in the cytosol. rxn07681 (EC 2.3.1.9, 2.3.1.16), encoded by HFBJIN_02335 or HFBJIN_18645. KEGG R07891; MetaNetX MNXR111474.
- Acetyl-CoA + OPC4-CoA <-> CoA + 3-Oxo-OPC6-CoA in the cytosol. rxn07685 (EC 2.3.1.9, 2.3.1.16), encoded by HFBJIN_02335 or HFBJIN_18645. KEGG R07895; MetaNetX MNXR111478.
- Acetyl-CoA + (+)-7-Isojasmonic acid CoA <-> CoA + 3-Oxo-OPC4-CoA in the cytosol. rxn07689 (EC 2.3.1.9, 2.3.1.16), encoded by HFBJIN_02335 or HFBJIN_18645. KEGG R07899; MetaNetX MNXR111482.
- Acetyl-CoA + (4Z,7Z,10Z,13Z,16Z,19Z)-Docosahexaenoyl-CoA <-> CoA + (6Z,9Z,12Z,15Z,18Z,21Z)-3-Oxotetracosahexa-6,9,12,15,18,21-enoyl-CoA in the cytosol. rxn07727 (EC 2.3.1.9, 2.3.1.16), encoded by HFBJIN_02335 or HFBJIN_18645. KEGG R07937; MetaNetX MNXR111520.
- Acetyl-CoA + (4Z,7Z,10Z,13Z,16Z)-Docosapentaenoyl-CoA <-> CoA + (6Z,9Z,12Z,15Z,18Z)-3-Oxotetracosapenta-6,9,12,15,18-enoyl-CoA in the cytosol. rxn07743 (EC 2.3.1.9, 2.3.1.16), encoded by HFBJIN_02335 or HFBJIN_18645. KEGG R07953; MetaNetX MNXR111536.
- CoA + 7-Methyl-3-oxo-6-octenoyl-CoA <-> Acetyl-CoA + 5-Methylhex-4-enoyl-CoA in the cytosol. 7-methyl-3-oxo-6-octenoyl-CoA:acetyl-CoA C-acyltransferase (EC 2.3.1.9, 2.3.1.16), encoded by HFBJIN_02335 or HFBJIN_18645. KEGG R08091; MetaNetX MNXR111670.
- CoA + 5-Methyl-3-oxo-4-hexenoyl-CoA <-> H+ + Acetyl-CoA + Dimethylacryloyl-CoA in the cytosol. 3-methylcrotonyl-CoA:acetyl-CoA C-acyltransferase (EC 2.3.1.9, 2.3.1.16), encoded by HFBJIN_02335 or HFBJIN_18645. KEGG R08095; MetaNetX MNXR111674.
- CoA + 3-Oxostearoyl-CoA -> H+ + Acetyl-CoA + Palmitoyl-CoA in the cytosol. 3-ketoacyl-CoA thiolase (EC 2.3.1.9, 2.3.1.16), encoded by HFBJIN_02335 or HFBJIN_18645.
- Propionyl-CoA + Choloyl-CoA <-> CoA + 3alpha,7alpha,12alpha-Trihydroxy-5beta-24-oxocholestanoyl-CoA in the cytosol. 3alpha,7alpha,12alpha-trihydroxy-5beta-cholanoyl-CoA:propanoyl-CoA C-acyltransferase (EC 2.3.1.176, 2.3.1.154), no gene assigned. KEGG R03719; MetaNetX MNXR108369.
- CoA + 3alpha,7alpha-Dihydroxy-5beta-24-oxocholestanoyl-CoA -> Propionyl-CoA + Chenodeoxyglycocholoyl-CoA in the cytosol. acetyl-CoA C-acyltransferase, putative / 3-ketoacyl-CoA thiolase, putative (EC 2.3.1.9, 2.3.1.16), encoded by HFBJIN_02335 or HFBJIN_18645.
- Propionyl-CoA + 4,8,12-Trimethyltridecanoyl-CoA <-> CoA + 3-Oxopristanoyl-CoA in the cytosol. 4,8,12-Trimethyltridecanoyl-CoA:propanoyl-CoA C2-4,8,12-trimethyltridecanoyltransferase (EC 2.3.1.176, 2.3.1.154), no gene assigned. KEGG R05330; MetaNetX MNXR109488.
- Propionyl-CoA + Chenodeoxycholoyl-CoA <-> CoA + 3alpha,7alpha-Dihydroxy-5beta-24-oxocholestanoyl-CoA in the cytosol. Propanoyl-CoA:acetyl-CoA C-acyltransferase (EC 2.3.1.176, 2.3.1.154), no gene assigned. KEGG R04811; MetaNetX MNXR109135.

Subsystem: sitosterol degradation to androstenedione